Lactobacillus reuteri strain KLR2002 (Tjmoutinho/Lactobacillus): One carbon pool by folate
Organism: Limosilactobacillus reuteri
9 reactions and 6 genes.
The model file names no subsystems; reactions are grouped by the subsystem or pathway that their identifiers have in BiGG, VMH, KEGG or MetaCyc, so a group may be only a fragment of its pathway.

1. 5,10-methylenetetrahydrofolate:NADP+ oxidoreductase (rxn00907_c), EC 1.5.1.5
   NADP + 5-10-Methylenetetrahydrofolate ⇌ NADPH + 5-10-Methenyltetrahydrofolate  (cytosol)
   Genes: 1598_._296_._peg_._1930 and 1598_._296_._peg_._1930

2. 5,10-Methenyltetrahydrofolate 5-hydrolase(decyclizing) (rxn01211_c), EC 3.5.4.9
   H2O + 5-10-Methenyltetrahydrofolate ⇌ H+ + 10-Formyltetrahydrofolate  (cytosol)
   Genes: 1598_._296_._peg_._496 or (1598_._296_._peg_._1930 and 1598_._296_._peg_._1930)

3. Formate:tetrahydrofolate ligase (ADP-forming) (rxn00690_c), EC 6.3.4.3
   ATP + Formate + Tetrahydrofolate ⇌ ADP + Phosphate + 10-Formyltetrahydrofolate  (cytosol)
   Genes: 1598_._296_._peg_._496

4. rxn03005 (rxn03005_c), EC 2.1.2.2
   2 H+ + Tetrahydrofolate + N-Formyl-GAR ⇌ H2O + 5-10-Methenyltetrahydrofolate + GAR  (cytosol)
   Genes: 1598_._296_._peg_._484

5. S-Aminomethyldihydrolipoylprotein:(6S)-tetrahydrofolate aminomethyltransferase (ammonia-forming) (rxn01652_c), EC 2.1.2.10
   H2O + 5-10-Methenyltetrahydrofolate ⇌ H+ + 5-Formyltetrahydrofolate  (cytosol)
   Genes: 1598_._296_._peg_._484

6. 5-Formyltetrahydrofolate:L-glutamate N-formiminotransferase (rxn02283_c), EC 2.1.2.5
   L-Glutamate + 5-Formyltetrahydrofolate ⇌ H+ + Tetrahydrofolate + N-Formyl-L-glutamate  (cytosol)
   Genes: 1598_._296_._peg_._1943

7. 5,6,7,8-Tetrahydrofolate:NADP+ oxidoreductase (rxn00686_c), EC 1.5.1.3
   NADP + Tetrahydrofolate ⇌ NADPH + H+ + Dihydrofolate  (cytosol)
   Genes: 1598_._296_._peg_._1439

8. Dihydrofolate:NADP+ oxidoreductase (rxn01602_c), EC 1.5.1.3
   NADP + Dihydrofolate ⇌ NADPH + H+ + Folate  (cytosol)
   Genes: 1598_._296_._peg_._1439

9. 5-Formyltetrahydrofolate cyclo-ligase (ADP-forming) (rxn01653_c), EC 6.3.3.2
   ATP + 5-Formyltetrahydrofolate → ADP + Phosphate + 5-10-Methenyltetrahydrofolate  (cytosol)
   Genes: 1598_._296_._peg_._425

Genes: 1598_._296_._peg_._1930, 1598_._296_._peg_._1943, 1598_._296_._peg_._496, 1598_._296_._peg_._425, 1598_._296_._peg_._484, 1598_._296_._peg_._1439